Carnitine shuttle (mitochondrial) in Homo sapiens
Subsystem of blankName (saracardoso/Metabolic_Models), a genome-scale metabolic model of Homo sapiens. It holds 112 reactions and 8 genes.

1. MAR00161, EC 2.3.1.7
   CoA + O-butanoylcarnitine <=> butyryl-CoA + L-carnitine  (mitochondria)
   Genes: CRAT or CPT2
   Evidence: PMID 12133002, 4475632, 5810070

2. MAR00162
   L-carnitine [mitochondria] + L-octanoylcarnitine [cytosol] <=> L-carnitine [cytosol] + L-octanoylcarnitine [mitochondria]
   Genes: SLC25A20
   Evidence: PMID 14598172, 18406340, 6361812, 8132483, 1735445, 1988962, 2351134, 2355017, 7892212

3. MAR00160
   L-carnitine [cytosol] + O-butanoylcarnitine [mitochondria] => L-carnitine [mitochondria] + O-butanoylcarnitine [cytosol]
   Genes: SLC25A20
   Evidence: PMID 14598172, 18406340, 6361812, 8132483, 1735445, 1988962, 2351134, 2355017, 7892212 Closed in the default model.

4. MAR00163, EC 2.3.1.137
   CoA + L-octanoylcarnitine <=> L-carnitine + octanoyl-CoA  (mitochondria)
   Genes: CROT
   Evidence: PMID 1735445, 1988962, 2355017, 6361812, 7892212

5. MAR02592
   L-carnitine [mitochondria] + O-acetylcarnitine [cytosol] => L-carnitine [cytosol] + O-acetylcarnitine [mitochondria]
   Genes: SLC25A20 or SLC25A29
   Evidence: PMID 14598172, 18406340, 6361812, 8132483, 1735445, 1988962, 2351134, 2355017, 7892212

6. MAR02596
   L-carnitine [cytosol] + O-propanoylcarnitine [mitochondria] <=> L-carnitine [mitochondria] + O-propanoylcarnitine [cytosol]
   Genes: SLC25A20 or SLC25A29
   Evidence: PMID 14598172, 18406340, 6361812, 8132483, 1735445, 1988962, 2351134, 2355017, 7892212

7. MAR02593, EC 2.3.1.7
   CoA + O-acetylcarnitine <=> acetyl-CoA + L-carnitine  (mitochondria)
   Genes: CRAT or CPT2
   Evidence: PMID 14598172, 2351134, 6361812, 8132483

8. MAR02598, EC 2.3.1.7
   CoA + O-propanoylcarnitine <=> L-carnitine + propanoyl-CoA  (mitochondria)
   Genes: CRAT or CPT2
   Evidence: PMID 12133002, 4475632, 5810070

9. MAR02600
   L-carnitine [mitochondria] + malonyl-carnitin [cytosol] => L-carnitine [cytosol] + malonyl-carnitin [mitochondria]
   Genes: SLC22A9 or SLC22A1 or SLC25A20 or SLC25A29 or SLC22A4
   Evidence: PMID 14598172, 18406340, 6361812, 8132483, 1735445, 1988962, 2351134, 2355017, 7892212

10. MAR02603
   dodecanoylcarnitine [mitochondria] + L-carnitine [cytosol] <=> dodecanoylcarnitine [cytosol] + L-carnitine [mitochondria]
   Genes: SLC22A9 or SLC22A1 or SLC25A20 or SLC25A29 or SLC22A4

11. MAR02601, EC 2.3.1.7
   CoA + malonyl-carnitin <=> L-carnitine + malonyl-CoA  (mitochondria)
   Genes: CRAT or CPT2
   Evidence: PMID 1735445, 1988962, 2355017, 6361812, 7892212

12. MAR02604, EC 2.3.1.7
   CoA + dodecanoylcarnitine <=> lauroyl-CoA + L-carnitine  (mitochondria)
   Genes: CRAT or CPT2

13. MAR02606
   L-carnitine [cytosol] + tridecanoylcarnitine [mitochondria] <=> L-carnitine [mitochondria] + tridecanoylcarnitine [cytosol]
   Genes: SLC22A9 or SLC22A1 or SLC25A20 or SLC25A29 or SLC22A4

14. MAR02607, EC 2.3.1.7
   CoA + tridecanoylcarnitine <=> L-carnitine + tridecanoyl-CoA  (mitochondria)
   Genes: CRAT or CPT2

15. MAR02609
   L-carnitine [cytosol] + tetradecanoylcarnitine [mitochondria] <=> L-carnitine [mitochondria] + tetradecanoylcarnitine [cytosol]
   Genes: SLC22A9 or SLC22A1 or SLC25A20 or SLC25A29 or SLC22A4

16. MAR02610, EC 2.3.1.7
   CoA + tetradecanoylcarnitine <=> L-carnitine + myristoyl-CoA  (mitochondria)
   Genes: CRAT or CPT2

17. MAR02613, EC 2.3.1.7
   (9E)-tetradecenoyl-CoA + L-carnitine <=> CoA + tetradecenoylcarnitine(5)  (mitochondria)
   Genes: CRAT or CPT2

18. MAR02612
   L-carnitine [cytosol] + tetradecenoylcarnitine(5) [mitochondria] => L-carnitine [mitochondria] + tetradecenoylcarnitine(5) [cytosol]
   Genes: SLC22A9 or SLC22A1 or SLC25A20 or SLC25A29 or SLC22A4 Closed in the default model.

19. MAR02616
   L-carnitine [cytosol] + tetradecenoylcarnitine(7) [mitochondria] <=> L-carnitine [mitochondria] + tetradecenoylcarnitine(7) [cytosol]
   Genes: SLC22A9 or SLC22A1 or SLC25A20 or SLC25A29 or SLC22A4

20. MAR02618, EC 2.3.1.7
   (7Z)-tetradecenoyl-CoA + L-carnitine <=> CoA + tetradecenoylcarnitine(7)  (mitochondria)
   Genes: CRAT or CPT2

21. MAR02621
   L-carnitine [cytosol] + tetradecenoylcarnitine(9) [mitochondria] <=> L-carnitine [mitochondria] + tetradecenoylcarnitine(9) [cytosol]
   Genes: SLC22A9 or SLC22A1 or SLC25A20 or SLC25A29 or SLC22A4

22. MAR02622, EC 2.3.1.7
   5-tetradecenoyl-CoA + L-carnitine <=> CoA + tetradecenoylcarnitine(9)  (mitochondria)
   Genes: CRAT or CPT2

23. MAR02625, EC 2.3.1.7
   CoA + pentadecanoylcarnitine <=> L-carnitine + pentadecanoyl-CoA  (mitochondria)
   Genes: CRAT or CPT2

24. MAR02630, EC 2.3.1.7
   CoA + L-palmitoylcarnitine <=> L-carnitine + palmitoyl-CoA  (mitochondria)
   Genes: CRAT or CPT2
   Evidence: PMID 1735445, 1988962, 2355017, 6361812, 7892212, 7711730

25. MAR02635, EC 2.3.1.7
   7-hexadecenoyl-CoA + L-carnitine <=> CoA + hexadecenoylcarnitine(9)  (mitochondria)
   Genes: CRAT or CPT2

26. MAR02634
   hexadecenoylcarnitine(9) [mitochondria] + L-carnitine [cytosol] => hexadecenoylcarnitine(9) [cytosol] + L-carnitine [mitochondria]
   Genes: SLC22A9 or SLC22A1 or SLC25A20 or SLC25A29 or SLC22A4 Closed in the default model.

27. MAR02640, EC 2.3.1.7
   CoA + palmitoleoyl-carnitine <=> L-carnitine + palmitoleoyl-CoA  (mitochondria)
   Genes: CRAT or CPT2
   Evidence: PMID 1735445, 1988962, 2355017, 6361812, 7892212

28. MAR02646, EC 2.3.1.7
   CoA + heptadecanoylcarnitine <=> heptadecanoyl-CoA + L-carnitine  (mitochondria)
   Genes: CRAT or CPT2

29. MAR02649
   heptadecenoylcarnitine(7) [mitochondria] + L-carnitine [cytosol] <=> heptadecenoylcarnitine(7) [cytosol] + L-carnitine [mitochondria]
   Genes: SLC22A9 or SLC22A1 or SLC25A20 or SLC25A29 or SLC22A4

30. MAR02650, EC 2.3.1.7
   (10Z)-heptadecenoyl-CoA + L-carnitine <=> CoA + heptadecenoylcarnitine(7)  (mitochondria)
   Genes: CRAT or CPT2

31. MAR02652
   heptadecenoylcarnitine(8) [mitochondria] + L-carnitine [cytosol] <=> heptadecenoylcarnitine(8) [cytosol] + L-carnitine [mitochondria]
   Genes: SLC22A9 or SLC22A1 or SLC25A20 or SLC25A29 or SLC22A4

32. MAR02653, EC 2.3.1.7
   9-heptadecenoyl-CoA + L-carnitine <=> CoA + heptadecenoylcarnitine(8)  (mitochondria)
   Genes: CRAT or CPT2

33. MAR02656, EC 2.3.1.7
   CoA + stearoylcarnitine <=> L-carnitine + stearoyl-CoA  (mitochondria)
   Genes: CRAT or CPT2

34. MAR02658
   L-carnitine [cytosol] + octadecenoylcarnitine(5) [mitochondria] <=> L-carnitine [mitochondria] + octadecenoylcarnitine(5) [cytosol]
   Genes: SLC22A9 or SLC22A1 or SLC25A20 or SLC25A29 or SLC22A4

35. MAR02659, EC 2.3.1.7
   (13Z)-octadecenoyl-CoA + L-carnitine <=> CoA + octadecenoylcarnitine(5)  (mitochondria)
   Genes: CRAT or CPT2

36. MAR02661
   L-carnitine [cytosol] + octadecenoylcarnitine(7) [mitochondria] <=> L-carnitine [mitochondria] + octadecenoylcarnitine(7) [cytosol]
   Genes: SLC22A9 or SLC22A1 or SLC25A20 or SLC25A29 or SLC22A4

37. MAR02662, EC 2.3.1.7
   CoA + octadecenoylcarnitine(7) <=> cis-vaccenoyl-CoA + L-carnitine  (mitochondria)
   Genes: CRAT or CPT2

38. MAR02664
   L-carnitine [cytosol] + L-oleoylcarnitine [mitochondria] <=> L-carnitine [mitochondria] + L-oleoylcarnitine [cytosol]
   Genes: SLC22A9 or SLC22A1 or SLC25A20 or SLC25A29 or SLC22A4
   Evidence: PMID 14598172, 18406340, 6361812, 8132483, 1735445, 1988962, 2351134, 2355017, 7892212

39. MAR02665, EC 2.3.1.7
   CoA + L-oleoylcarnitine <=> L-carnitine + oleoyl-CoA  (mitochondria)
   Genes: CRAT or CPT2
   Evidence: PMID 1735445, 1988962, 2355017, 6361812, 7892212

40. MAR02667
   (9E)-octadecenoylcarnitine [cytosol] + L-carnitine [mitochondria] => (9E)-octadecenoylcarnitine [mitochondria] + L-carnitine [cytosol]
   Genes: SLC22A9 or SLC22A1 or SLC25A20 or SLC25A29 or SLC22A4 Closed in the default model.

41. MAR02668, EC 2.3.1.7
   (9E)-octadecenoyl-CoA + L-carnitine <=> (9E)-octadecenoylcarnitine + CoA  (mitochondria)
   Genes: CRAT or CPT2

42. MAR02624
   L-carnitine [cytosol] + pentadecanoylcarnitine [mitochondria] => L-carnitine [mitochondria] + pentadecanoylcarnitine [cytosol]
   Genes: SLC22A9 or SLC22A1 or SLC25A20 or SLC25A29 or SLC22A4 Closed in the default model.

43. MAR02670
   L-carnitine [cytosol] + octadecenoylcarnitine(11) [mitochondria] <=> L-carnitine [mitochondria] + octadecenoylcarnitine(11) [cytosol]
   Genes: SLC22A9 or SLC22A1 or SLC25A20 or SLC25A29 or SLC22A4

44. MAR02671, EC 2.3.1.7
   (7Z)-octadecenoyl-CoA + L-carnitine <=> CoA + octadecenoylcarnitine(11)  (mitochondria)
   Genes: CRAT or CPT2

45. MAR02673
   (6Z,9Z)-octadecadienoylcarnitine [cytosol] + L-carnitine [mitochondria] => (6Z,9Z)-octadecadienoylcarnitine [mitochondria] + L-carnitine [cytosol]
   Genes: SLC22A9 or SLC22A1 or SLC25A20 or SLC25A29 or SLC22A4 Closed in the default model.

46. MAR02674, EC 2.3.1.7
   (6Z,9Z)-octadecadienoyl-CoA + L-carnitine <=> (6Z,9Z)-octadecadienoylcarnitine + CoA  (mitochondria)
   Genes: CRAT or CPT2

47. MAR02629
   L-carnitine [cytosol] + L-palmitoylcarnitine [mitochondria] => L-carnitine [mitochondria] + L-palmitoylcarnitine [cytosol]
   Genes: SLC22A9 or SLC22A1 or SLC25A20 or SLC25A29 or SLC22A4
   Evidence: PMID 14598172, 18406340, 6361812, 8132483, 1735445, 1988962, 2351134, 2355017, 7892212, 9399886 Closed in the default model.

48. MAR02676
   L-carnitine [cytosol] + nonadecanoylcarnitine [mitochondria] <=> L-carnitine [mitochondria] + nonadecanoylcarnitine [cytosol]
   Genes: SLC22A9 or SLC22A1 or SLC25A20 or SLC25A29 or SLC22A4

49. MAR02677, EC 2.3.1.7
   CoA + nonadecanoylcarnitine <=> L-carnitine + nonadecanoyl-CoA  (mitochondria)
   Genes: CRAT or CPT2

50. MAR02680, EC 2.3.1.7
   CoA + eicosanoylcarnitine <=> eicosanoyl-CoA + L-carnitine  (mitochondria)
   Genes: CRAT or CPT2

51. MAR02682
   eicosenoylcarnitine(7) [mitochondria] + L-carnitine [cytosol] <=> eicosenoylcarnitine(7) [cytosol] + L-carnitine [mitochondria]
   Genes: SLC22A9 or SLC22A1 or SLC25A20 or SLC25A29 or SLC22A4

52. MAR02683, EC 2.3.1.7
   (13Z)-eicosenoyl-CoA + L-carnitine <=> CoA + eicosenoylcarnitine(7)  (mitochondria)
   Genes: CRAT or CPT2

53. MAR02685
   eicosenoylcarnitine(9) [mitochondria] + L-carnitine [cytosol] <=> eicosenoylcarnitine(9) [cytosol] + L-carnitine [mitochondria]
   Genes: SLC22A9 or SLC22A1 or SLC25A20 or SLC25A29 or SLC22A4

54. MAR02686, EC 2.3.1.7
   (11Z)-eicosenoyl-CoA + L-carnitine <=> CoA + eicosenoylcarnitine(9)  (mitochondria)
   Genes: CRAT or CPT2

55. MAR02688
   eicosenoylcarnitine(11) [mitochondria] + L-carnitine [cytosol] <=> eicosenoylcarnitine(11) [cytosol] + L-carnitine [mitochondria]
   Genes: SLC22A9 or SLC22A1 or SLC25A20 or SLC25A29 or SLC22A4

56. MAR02689, EC 2.3.1.7
   9-eicosenoyl-CoA + L-carnitine <=> CoA + eicosenoylcarnitine(11)  (mitochondria)
   Genes: CRAT or CPT2

57. MAR02691
   (8Z,11Z)-eicosadienoylcarnitine [cytosol] + L-carnitine [mitochondria] <=> (8Z,11Z)-eicosadienoylcarnitine [mitochondria] + L-carnitine [cytosol]
   Genes: SLC22A9 or SLC22A1 or SLC25A20 or SLC25A29 or SLC22A4

58. MAR02692, EC 2.3.1.7
   (8Z,11Z)-eicosadienoyl-CoA + L-carnitine <=> (8Z,11Z)-eicosadienoylcarnitine + CoA  (mitochondria)
   Genes: CRAT or CPT2

59. MAR02638
   L-carnitine [cytosol] + palmitoleoyl-carnitine [mitochondria] => L-carnitine [mitochondria] + palmitoleoyl-carnitine [cytosol]
   Genes: SLC22A9 or SLC22A1 or SLC25A20 or SLC25A29 or SLC22A4
   Evidence: PMID 14598172, 18406340, 6361812, 8132483, 1735445, 1988962, 2351134, 2355017, 7892212 Closed in the default model.

60. MAR02695
   (5Z,8Z,11Z)-eicosatrienoylcarnitine [cytosol] + L-carnitine [mitochondria] <=> (5Z,8Z,11Z)-eicosatrienoylcarnitine [mitochondria] + L-carnitine [cytosol]
   Genes: SLC22A9 or SLC22A1 or SLC25A20 or SLC25A29 or SLC22A4

61. MAR02697, EC 2.3.1.7
   (5Z,8Z,11Z)-eicosatrienoyl-CoA + L-carnitine <=> (5Z,8Z,11Z)-eicosatrienoylcarnitine + CoA  (mitochondria)
   Genes: CRAT or CPT2

62. MAR02644
   heptadecanoylcarnitine [mitochondria] + L-carnitine [cytosol] => heptadecanoylcarnitine [cytosol] + L-carnitine [mitochondria]
   Genes: SLC22A9 or SLC22A1 or SLC25A20 or SLC25A29 or SLC22A4 Closed in the default model.

63. MAR02700
   heneicosanoylcarnitine [mitochondria] + L-carnitine [cytosol] <=> heneicosanoylcarnitine [cytosol] + L-carnitine [mitochondria]
   Genes: SLC22A9 or SLC22A1 or SLC25A20 or SLC25A29 or SLC22A4

64. MAR02701, EC 2.3.1.7
   CoA + heneicosanoylcarnitine <=> heneicosanoyl-CoA + L-carnitine  (mitochondria)
   Genes: CRAT or CPT2

65. MAR02703
   docosanoylcarnitine [mitochondria] + L-carnitine [cytosol] <=> docosanoylcarnitine [cytosol] + L-carnitine [mitochondria]
   Genes: SLC22A9 or SLC22A1 or SLC25A20 or SLC25A29 or SLC22A4

66. MAR02704, EC 2.3.1.7
   CoA + docosanoylcarnitine <=> docosanoyl-CoA + L-carnitine  (mitochondria)
   Genes: CRAT or CPT2

67. MAR02706
   docosenoylcarnitine [mitochondria] + L-carnitine [cytosol] <=> docosenoylcarnitine [cytosol] + L-carnitine [mitochondria]
   Genes: SLC22A9 or SLC22A1 or SLC25A20 or SLC25A29 or SLC22A4

68. MAR02707, EC 2.3.1.7
   (13Z)-docosenoyl-CoA + L-carnitine <=> CoA + docosenoylcarnitine  (mitochondria)
   Genes: CRAT or CPT2

69. MAR02709
   docosenoylcarnitine(11) [mitochondria] + L-carnitine [cytosol] <=> docosenoylcarnitine(11) [cytosol] + L-carnitine [mitochondria]
   Genes: SLC22A9 or SLC22A1 or SLC25A20 or SLC25A29 or SLC22A4

70. MAR02710, EC 2.3.1.7
   (11Z)-docosenoyl-CoA + L-carnitine <=> CoA + docosenoylcarnitine(11)  (mitochondria)
   Genes: CRAT or CPT2

71. MAR02712
   L-carnitine [cytosol] + octadecatrienoylcarnitine [mitochondria] <=> L-carnitine [mitochondria] + octadecatrienoylcarnitine [cytosol]
   Genes: SLC22A9 or SLC22A1 or SLC25A20 or SLC25A29 or SLC22A4

72. MAR02713, EC 2.3.1.7
   CoA + octadecatrienoylcarnitine <=> L-carnitine + linolenoyl-CoA  (mitochondria)
   Genes: CRAT or CPT2

73. MAR02715
   (6Z,9Z,12Z,15Z)-octadecatetraenoylcarnitine [cytosol] + L-carnitine [mitochondria] => (6Z,9Z,12Z,15Z)-octadecatetraenoylcarnitine [mitochondria] + L-carnitine [cytosol]
   Genes: SLC22A9 or SLC22A1 or SLC25A20 or SLC25A29 or SLC22A4 Closed in the default model.

74. MAR02716, EC 2.3.1.7
   (6Z,9Z,12Z,15Z)-octadecatetraenoyl-CoA + L-carnitine <=> (6Z,9Z,12Z,15Z)-octadecatetraenoylcarnitine + CoA  (mitochondria)
   Genes: CRAT or CPT2

75. MAR02655
   L-carnitine [cytosol] + stearoylcarnitine [mitochondria] => L-carnitine [mitochondria] + stearoylcarnitine [cytosol]
   Genes: SLC22A9 or SLC22A1 or SLC25A20 or SLC25A29 or SLC22A4 Closed in the default model.

76. MAR02718
   (8Z,11Z,14Z,17Z)-eicosatetraenoylcarnitine [cytosol] + L-carnitine [mitochondria] => (8Z,11Z,14Z,17Z)-eicosatetraenoylcarnitine [mitochondria] + L-carnitine [cytosol]
   Genes: SLC22A9 or SLC22A1 or SLC25A20 or SLC25A29 or SLC22A4 Closed in the default model.

77. MAR02719, EC 2.3.1.7
   (8Z,11Z,14Z,17Z)-eicosatetraenoyl-CoA + L-carnitine <=> (8Z,11Z,14Z,17Z)-eicosatetraenoylcarnitine + CoA  (mitochondria)
   Genes: CRAT or CPT2

78. MAR02679
   eicosanoylcarnitine [mitochondria] + L-carnitine [cytosol] => eicosanoylcarnitine [cytosol] + L-carnitine [mitochondria]
   Genes: SLC22A9 or SLC22A1 or SLC25A20 or SLC25A29 or SLC22A4 Closed in the default model.

79. MAR02722
   (5Z,8Z,11Z,14Z,17Z)-eicosapentaenoylcarnitine [cytosol] + L-carnitine [mitochondria] => (5Z,8Z,11Z,14Z,17Z)-eicosapentaenoylcarnitine [mitochondria] + L-carnitine [cytosol]
   Genes: SLC22A9 or SLC22A1 or SLC25A20 or SLC25A29 or SLC22A4 Closed in the default model.

80. MAR02724, EC 2.3.1.7
   (5Z,8Z,11Z,14Z,17Z)-eicosapentaenoyl-CoA + L-carnitine <=> (5Z,8Z,11Z,14Z,17Z)-eicosapentaenoylcarnitine + CoA  (mitochondria)
   Genes: CRAT or CPT2

81. MAR02731
   docosahexaenoylcarnitine [mitochondria] + L-carnitine [cytosol] <=> docosahexaenoylcarnitine [cytosol] + L-carnitine [mitochondria]
   Genes: SLC22A9 or SLC22A1 or SLC25A20 or SLC25A29 or SLC22A4

82. MAR02727
   (7Z,10Z,13Z,16Z,19Z)-docosapentaenoylcarnitine [cytosol] + L-carnitine [mitochondria] => (7Z,10Z,13Z,16Z,19Z)-docosapentaenoylcarnitine [mitochondria] + L-carnitine [cytosol]
   Genes: SLC22A9 or SLC22A1 or SLC25A20 or SLC25A29 or SLC22A4 Closed in the default model.

83. MAR02729, EC 2.3.1.7
   (7Z,10Z,13Z,16Z,19Z)-docosapentaenoyl-CoA + L-carnitine <=> (7Z,10Z,13Z,16Z,19Z)-docosapentaenoylcarnitine + CoA  (mitochondria)
   Genes: CRAT or CPT2

84. MAR02734
   (11Z,14Z,17Z)-eicosatrienoylcarnitine [cytosol] + L-carnitine [mitochondria] <=> (11Z,14Z,17Z)-eicosatrienoylcarnitine [mitochondria] + L-carnitine [cytosol]
   Genes: SLC22A9 or SLC22A1 or SLC25A20 or SLC25A29 or SLC22A4

85. MAR02735, EC 2.3.1.7
   (11Z,14Z,17Z)-eicosatrienoyl-CoA + L-carnitine <=> (11Z,14Z,17Z)-eicosatrienoylcarnitine + CoA  (mitochondria)
   Genes: CRAT or CPT2

86. MAR02737
   13,16,19-docosatrienoylcarnitine [cytosol] + L-carnitine [mitochondria] <=> 13,16,19-docosatrienoylcarnitine [mitochondria] + L-carnitine [cytosol]
   Genes: SLC22A9 or SLC22A1 or SLC25A20 or SLC25A29 or SLC22A4

87. MAR02738, EC 2.3.1.7
   13,16,19-docosatrienoyl-CoA + L-carnitine <=> 13,16,19-docosatrienoylcarnitine + CoA  (mitochondria)
   Genes: CRAT or CPT2

88. MAR02740
   10,13,16,19-docosatetraenoylcarnitine [cytosol] + L-carnitine [mitochondria] <=> 10,13,16,19-docosatetraenoylcarnitine [mitochondria] + L-carnitine [cytosol]
   Genes: SLC22A9 or SLC22A1 or SLC25A20 or SLC25A29 or SLC22A4

89. MAR02741, EC 2.3.1.7
   10,13,16,19-docosatetraenoyl-CoA + L-carnitine <=> 10,13,16,19-docosatetraenoylcarnitine + CoA  (mitochondria)
   Genes: CRAT or CPT2

90. MAR02744
   L-carnitine [cytosol] + linoleic-carnitine [mitochondria] <=> L-carnitine [mitochondria] + linoleic-carnitine [cytosol]
   Genes: SLC22A9 or SLC22A1 or SLC25A20 or SLC25A29 or SLC22A4

91. MAR02732, EC 2.3.1.7
   (4Z,7Z,10Z,13Z,16Z,19Z)-docosahexaenoyl-CoA + L-carnitine <=> CoA + docosahexaenoylcarnitine  (mitochondria)
   Genes: CRAT or CPT2

92. MAR02748
   gamma-linolenoylcarnitine [mitochondria] + L-carnitine [cytosol] <=> gamma-linolenoylcarnitine [cytosol] + L-carnitine [mitochondria]
   Genes: SLC22A9 or SLC22A1 or SLC25A20 or SLC25A29 or SLC22A4

93. MAR02750, EC 2.3.1.7
   CoA + gamma-linolenoylcarnitine <=> gamma-linolenoyl-CoA + L-carnitine  (mitochondria)
   Genes: CRAT or CPT2

94. MAR02753
   eicosatrienoylcarnitine [mitochondria] + L-carnitine [cytosol] <=> eicosatrienoylcarnitine [cytosol] + L-carnitine [mitochondria]
   Genes: SLC22A9 or SLC22A1 or SLC25A20 or SLC25A29 or SLC22A4

95. MAR02754, EC 2.3.1.7
   CoA + eicosatrienoylcarnitine <=> dihomo-gamma-linolenoyl-CoA + L-carnitine  (mitochondria)
   Genes: CRAT or CPT2

96. MAR02757
   arachidonyl-carnitine [mitochondria] + L-carnitine [cytosol] <=> arachidonyl-carnitine [cytosol] + L-carnitine [mitochondria]
   Genes: SLC22A9 or SLC22A1 or SLC25A20 or SLC25A29 or SLC22A4

97. MAR02758, EC 2.3.1.7
   arachidonyl-carnitine + CoA <=> arachidonyl-CoA + L-carnitine  (mitochondria)
   Genes: CRAT or CPT2

98. MAR02760
   L-carnitine [cytosol] + ocosatetraenoylcarnitine [mitochondria] <=> L-carnitine [mitochondria] + ocosatetraenoylcarnitine [cytosol]
   Genes: SLC22A9 or SLC22A1 or SLC25A20 or SLC25A29 or SLC22A4

99. MAR02761, EC 2.3.1.7
   (7Z,10Z,13Z,16Z)-docosatetraenoyl-CoA + L-carnitine <=> CoA + ocosatetraenoylcarnitine  (mitochondria)
   Genes: CRAT or CPT2

100. MAR02764
   (4Z,7Z,10Z,13Z,16Z)-docosapentaenoylcarnitine [cytosol] + L-carnitine [mitochondria] => (4Z,7Z,10Z,13Z,16Z)-docosapentaenoylcarnitine [mitochondria] + L-carnitine [cytosol]
   Genes: SLC22A9 or SLC22A1 or SLC25A20 or SLC25A29 or SLC22A4 Closed in the default model.

101. MAR02766, EC 2.3.1.7
   (4Z,7Z,10Z,13Z,16Z)-docosapentaenoyl-CoA + L-carnitine <=> (4Z,7Z,10Z,13Z,16Z)-docosapentaenoylcarnitine + CoA  (mitochondria)
   Genes: CRAT or CPT2

102. MAR02769
   eicosadienoylcarnitine [mitochondria] + L-carnitine [cytosol] <=> eicosadienoylcarnitine [cytosol] + L-carnitine [mitochondria]
   Genes: SLC22A9 or SLC22A1 or SLC25A20 or SLC25A29 or SLC22A4

103. MAR02770, EC 2.3.1.7
   (11Z,14Z)-eicosadienoyl-CoA + L-carnitine <=> CoA + eicosadienoylcarnitine  (mitochondria)
   Genes: CRAT or CPT2

104. MAR02772
   (13Z,16Z)-docosadienoylcarnitine [cytosol] + L-carnitine [mitochondria] <=> (13Z,16Z)-docosadienoylcarnitine [mitochondria] + L-carnitine [cytosol]
   Genes: SLC22A9 or SLC22A1 or SLC25A20 or SLC25A29 or SLC22A4

105. MAR02773, EC 2.3.1.7
   (13Z,16Z)-docosadienoyl-CoA + L-carnitine <=> (13Z,16Z)-docosadienoylcarnitine + CoA + H+  (mitochondria)
   Genes: CRAT or CPT2

106. MAR02775
   10,13,16-docosatrienoylcarnitine [cytosol] + L-carnitine [mitochondria] <=> 10,13,16-docosatrienoylcarnitine [mitochondria] + L-carnitine [cytosol]
   Genes: SLC22A9 or SLC22A1 or SLC25A20 or SLC25A29 or SLC22A4

107. MAR02776, EC 2.3.1.7
   10,13,16-docosatrienoyl-CoA + L-carnitine <=> 10,13,16-docosatrienoylcarnitine + CoA  (mitochondria)
   Genes: CRAT or CPT2

108. MAR08418
   2,6-dimethylheptanoyl-carnitine [cytosol] + L-carnitine [mitochondria] <=> 2,6-dimethylheptanoyl-carnitine [mitochondria] + L-carnitine [cytosol]

109. MAR08417
   2(S),6-dimethyl-heptanoyl-CoA + L-carnitine <=> 2,6-dimethylheptanoyl-carnitine + CoA  (mitochondria)

110. MAR03519
   4(R),8-dimethyl-nonanoyl-CoA + L-carnitine <=> 4,8-dimethylnonanoylcarnitine + CoA  (mitochondria)

111. MAR03520
   4,8-dimethylnonanoylcarnitine [cytosol] + L-carnitine [mitochondria] => 4,8-dimethylnonanoylcarnitine [mitochondria] + L-carnitine [cytosol] Closed in the default model.

112. MAR02745, EC 2.3.1.7
   CoA + linoleic-carnitine => L-carnitine + linoleoyl-CoA  (mitochondria)
   Genes: CRAT or CPT2